Biosynthesis of cofactors - Acinetobacter baumannii BJAB0868 (part 2 of 2)
KEGG pathway abaj01240
Organism: Acinetobacter baumannii BJAB0868 (Prokaryotes > Bacteria > other Gammaproteobacteria > Acinetobacter)
The steps and any description are KEGG's general ones. This genome's genes are matched to them by orthology.
Only part of this genome's gene assignments is listed here.

Ubiquinone biosynthesis, prokaryotes, chorismate (+ polyprenyl-PP) => ubiquinol (module M00117, partly present):
8. 5-Methoxy-2-methyl-3-(all-trans-polyprenyl)benzene-1,4-diol => 3-Demethylubiquinol. 5-Methoxy-2-methyl-3-(all-trans-polyprenyl)benzene-1,4-diol + Reduced acceptor + Oxygen <=> 3-Demethylubiquinol + Acceptor + H2O (R12067, EC 1.14.99.60). Catalysed by 3-demethoxyubiquinol 3-hydroxylase: BJAB0868_02373.
9. 3-Demethylubiquinol => Ubiquinol. S-Adenosyl-L-methionine + 3-Demethylubiquinol <=> S-Adenosyl-L-homocysteine + Ubiquinol (R12657, EC 2.1.1.64). Catalysed by 2-polyprenyl-6-hydroxyphenyl methylase / 3-demethylubiquinone-9 3-methyltransferase: BJAB0868_00073.

Cobalamin biosynthesis, cobyrinate a,c-diamide => cobalamin (module M00122, partly present):
1. Cob(II)yrinate a,c diamide => Adenosyl cobyrinate a,c diamide. 2 ATP + 2 Cob(II)yrinate a,c diamide + [Reduced NADPH---hemoprotein reductase] <=> 2 Triphosphate + 2 Adenosyl cobyrinate a,c diamide + [Oxidized NADPH---hemoprotein reductase] (R12184, EC 2.5.1.17). Catalysed by cob(I)alamin adenosyltransferase: BJAB0868_03173.
2. Adenosyl cobyrinate a,c diamide => Adenosyl cobyrinate hexaamide. Reaction R05225.
3. Adenosyl cobyrinate hexaamide => Adenosyl cobinamide. Reaction R07302.
4. Adenosyl cobinamide => Adenosyl cobinamide phosphate. Adenosyl cobinamide + ATP <=> Adenosyl cobinamide phosphate + ADP (R05221, EC 2.7.1.156). Catalysed by adenosylcobinamide kinase / adenosylcobinamide-phosphate guanylyltransferase: BJAB0868_01809. Alternatively: Adenosyl cobinamide + GTP <=> Adenosyl cobinamide phosphate + GDP (R06558, EC 2.7.1.156). Catalysed by adenosylcobinamide kinase / adenosylcobinamide-phosphate guanylyltransferase: BJAB0868_01809.
5. Adenosyl cobinamide phosphate => Adenosine-GDP-cobinamide. Adenosyl cobinamide phosphate + GTP <=> Adenosine-GDP-cobinamide + Diphosphate (R05222, EC 2.7.7.62). Catalysed by adenosylcobinamide kinase / adenosylcobinamide-phosphate guanylyltransferase: BJAB0868_01809.
6. New starting compound: Dimethylbenzimidazole => N1-(5-Phospho-alpha-D-ribosyl)-5,6-dimethylbenzimidazole. Nicotinate D-ribonucleotide + Dimethylbenzimidazole <=> Nicotinate + N1-(5-Phospho-alpha-D-ribosyl)-5,6-dimethylbenzimidazole + H+ (R04148, EC 2.4.2.21). Catalysed by nicotinate-nucleotide--dimethylbenzimidazole phosphoribosyltransferase: BJAB0868_01810.
7. N1-(5-Phospho-alpha-D-ribosyl)-5,6-dimethylbenzimidazole => alpha-Ribazole. N1-(5-Phospho-alpha-D-ribosyl)-5,6-dimethylbenzimidazole + H2O <=> alpha-Ribazole + Orthophosphate (R04594, EC 3.1.3.73). Catalysed by alpha-ribazole phosphatase: BJAB0868_01811.
8. Adenosine-GDP-cobinamide + alpha-Ribazole => Cobamide coenzyme. Cobamide coenzyme + GMP <=> Adenosine-GDP-cobinamide + alpha-Ribazole (R05223, EC 2.7.8.26). Catalysed by adenosylcobinamide-GDP ribazoletransferase: BJAB0868_01813.

De novo pyrimidine biosynthesis, glutamine (+ PRPP) => UMP (module M00051, partly present):
1. L-Glutamine => Carbamoyl phosphate. 2 ATP + L-Glutamine + HCO3- + H2O <=> 2 ADP + Orthophosphate + L-Glutamate + Carbamoyl phosphate (R00575, EC 6.3.5.5). Catalysed by carbamoyl-phosphate synthase large subunit: BJAB0868_02905; carbamoyl-phosphate synthase small subunit: BJAB0868_02904.
2. Carbamoyl phosphate => N-Carbamoyl-L-aspartate. Carbamoyl phosphate + L-Aspartate <=> Orthophosphate + N-Carbamoyl-L-aspartate (R01397, EC 2.1.3.2). Catalysed by aspartate carbamoyltransferase catalytic subunit: BJAB0868_01288.
3. N-Carbamoyl-L-aspartate => (S)-Dihydroorotate. (S)-Dihydroorotate + H2O <=> N-Carbamoyl-L-aspartate (R01993, EC 3.5.2.3). Catalysed by dihydroorotase: BJAB0868_01231, BJAB0868_01289.
4. (S)-Dihydroorotate => Orotate. (S)-Dihydroorotate + Quinone <=> Orotate + Hydroquinone (R01868, EC 1.3.5.2). Catalysed by dihydroorotate dehydrogenase: BJAB0868_02493.
5. Orotate + 5-Phospho-alpha-D-ribose 1-diphosphate => Orotidine 5'-phosphate. Orotidine 5'-phosphate + Diphosphate <=> Orotate + 5-Phospho-alpha-D-ribose 1-diphosphate (R01870, EC 2.4.2.10). Catalysed by orotate phosphoribosyltransferase: BJAB0868_03587.
6. Orotidine 5'-phosphate => UMP. Orotidine 5'-phosphate <=> UMP + CO2 (R00965, EC 4.1.1.23). Catalysed by orotidine-5'-phosphate decarboxylase: BJAB0868_01745.

NAD biosynthesis, aspartate => quinolinate => NAD (module M00115, partly present):
1. L-Aspartate => Iminoaspartate. L-Aspartate + Oxygen <=> Iminoaspartate + Hydrogen peroxide (R00481, EC 1.4.3.16). Catalysed by L-aspartate oxidase: BJAB0868_02771. Alternatively: L-Aspartate + NAD+ <=> Iminoaspartate + NADH + H+ (R07410, EC 1.4.1.21). Catalysed by aspartate dehydrogenase: BJAB0868_01065. Alternatively: L-Aspartate + NADP+ <=> Iminoaspartate + NADPH + H+ (R07407, EC 1.4.1.21). Catalysed by aspartate dehydrogenase: BJAB0868_01065.
2. Iminoaspartate => Quinolinate. Quinolinate + 2 H2O + Orthophosphate <=> Iminoaspartate + Glycerone phosphate (R04292, EC 2.5.1.72). Catalysed by quinolinate synthase: BJAB0868_00715.
3. Quinolinate => Nicotinate D-ribonucleotide. Nicotinate D-ribonucleotide + Diphosphate + CO2 <=> Quinolinate + 5-Phospho-alpha-D-ribose 1-diphosphate (R03348, EC 2.4.2.19). Catalysed by nicotinate-nucleotide pyrophosphorylase (carboxylating): BJAB0868_00083.
4. Nicotinate D-ribonucleotide => Deamino-NAD+. Reaction R03005.
5. Deamino-NAD+ => NAD+. ATP + Deamino-NAD+ + L-Glutamine + H2O <=> AMP + Diphosphate + NAD+ + L-Glutamate (R00257, EC 6.3.5.1). Catalysed by NAD+ synthase (glutamine-hydrolysing): BJAB0868_00869.

Pyridoxal phosphate biosynthesis, erythrose-4P => pyridoxal-P (module M00124, partly present):
1. D-Erythrose 4-phosphate <=> 4-Phospho-D-erythronate. Reaction R01825.
2. 4-Phospho-D-erythronate <=> 2-Oxo-3-hydroxy-4-phosphobutanoate. 4-Phospho-D-erythronate + NAD+ <=> 2-Oxo-3-hydroxy-4-phosphobutanoate + NADH + H+ (R04210, EC 1.1.1.290). Catalysed by erythronate-4-phosphate dehydrogenase: BJAB0868_02853.
3. 2-Oxo-3-hydroxy-4-phosphobutanoate <=> O-Phospho-4-hydroxy-L-threonine. O-Phospho-4-hydroxy-L-threonine + 2-Oxoglutarate <=> 2-Oxo-3-hydroxy-4-phosphobutanoate + L-Glutamate (R05085, EC 2.6.1.52). Catalysed by phosphoserine aminotransferase: BJAB0868_02830.
4. O-Phospho-4-hydroxy-L-threonine => 2-Amino-3-oxo-4-phosphonooxybutyrate. O-Phospho-4-hydroxy-L-threonine + NAD+ <=> 2-Amino-3-oxo-4-phosphonooxybutyrate + NADH + H+ (R05681, EC 1.1.1.262). Catalysed by 4-hydroxythreonine-4-phosphate dehydrogenase: BJAB0868_03243.
5. 2-Amino-3-oxo-4-phosphonooxybutyrate => 3-Amino-2-oxopropyl phosphate. 2-Amino-3-oxo-4-phosphonooxybutyrate <=> 3-Amino-2-oxopropyl phosphate + CO2 (R07406, EC 1.1.1.262). Catalysed by 4-hydroxythreonine-4-phosphate dehydrogenase: BJAB0868_03243.
6. 3-Amino-2-oxopropyl phosphate => Pyridoxine phosphate. 3-Amino-2-oxopropyl phosphate + 1-Deoxy-D-xylulose 5-phosphate <=> Pyridoxine phosphate + Orthophosphate + 2 H2O (R05838, EC 2.6.99.2). Catalysed by pyridoxine 5-phosphate synthase: BJAB0868_02761.
7. Pyridoxine phosphate => Pyridoxal phosphate. Pyridoxine phosphate + Oxygen <=> Hydrogen peroxide + Pyridoxal phosphate (R00278, EC 1.4.3.5). Catalysed by pyridoxamine 5'-phosphate oxidase: BJAB0868_03565.

Thiamine biosynthesis, prokaryotes, AIR (+ DXP/glycine) => TMP/TPP (module M00895, partly present):
1. Sulfur-carrier protein => Adenylyl-[sulfur-carrier protein]. Reaction R07459.
2. Adenylyl-[sulfur-carrier protein] => Thiocarboxy-[sulfur-carrier protein]. Reaction R07461.
3. New starting compound: Glycine => Iminoglycine. Glycine + Oxygen <=> Iminoglycine + Hydrogen peroxide (R07463, EC 1.4.3.19). Catalysed by glycine oxidase: BJAB0868_00915.
4. 1-Deoxy-D-xylulose 5-phosphate + Iminoglycine + Thiocarboxy-[sulfur-carrier protein] => 2-[(2R,5Z)-2-Carboxy-4-methylthiazol-5(2H)-ylidene]ethyl phosphate. 1-Deoxy-D-xylulose 5-phosphate + Iminoglycine + Thiocarboxy-[sulfur-carrier protein] <=> 2-[(2R,5Z)-2-Carboxy-4-methylthiazol-5(2H)-ylidene]ethyl phosphate + Sulfur-carrier protein + 2 H2O (R10247, EC 2.8.1.10). Catalysed by thiazole synthase: BJAB0868_02506.
5. 2-[(2R,5Z)-2-Carboxy-4-methylthiazol-5(2H)-ylidene]ethyl phosphate => 2-(2-Carboxy-4-methylthiazol-5-yl)ethyl phosphate. Reaction R09977.
6. New starting compound: Aminoimidazole ribotide => 4-Amino-2-methyl-5-(phosphooxymethyl)pyrimidine. Aminoimidazole ribotide + S-Adenosyl-L-methionine <=> 4-Amino-2-methyl-5-(phosphooxymethyl)pyrimidine + 5'-Deoxyadenosine + L-Methionine + Formate + CO (R03472, EC 4.1.99.17). Catalysed by phosphomethylpyrimidine synthase: BJAB0868_00321.
7. 4-Amino-2-methyl-5-(phosphooxymethyl)pyrimidine => 4-Amino-5-hydroxymethyl-2-methylpyrimidine diphosphate. ATP + 4-Amino-2-methyl-5-(phosphooxymethyl)pyrimidine <=> ADP + 4-Amino-5-hydroxymethyl-2-methylpyrimidine diphosphate (R04509, EC 2.7.4.7). Catalysed by hydroxymethylpyrimidine/phosphomethylpyrimidine kinase: BJAB0868_00838.
8. 4-Amino-5-hydroxymethyl-2-methylpyrimidine diphosphate + 2-(2-Carboxy-4-methylthiazol-5-yl)ethyl phosphate => Thiamin monophosphate. 4-Amino-5-hydroxymethyl-2-methylpyrimidine diphosphate + 2-(2-Carboxy-4-methylthiazol-5-yl)ethyl phosphate <=> Thiamin monophosphate + Diphosphate + CO2 (R10712, EC 2.5.1.3). Catalysed by thiamine-phosphate pyrophosphorylase: BJAB0868_02711.
9. Thiamin monophosphate => Thiamin diphosphate. ATP + Thiamin monophosphate <=> ADP + Thiamin diphosphate (R00617, EC 2.7.4.16). Catalysed by thiamine-monophosphate kinase: BJAB0868_03640.

Pantothenate biosynthesis, valine/L-aspartate => pantothenate (module M00119, partly present):
1. L-Valine <=> 3-Methyl-2-oxobutanoic acid. L-Valine + 2-Oxoglutarate <=> 3-Methyl-2-oxobutanoic acid + L-Glutamate (R01214, EC 2.6.1.42). Catalysed by branched-chain amino acid aminotransferase: BJAB0868_03202.
2. 3-Methyl-2-oxobutanoic acid => 2-Dehydropantoate. 5,10-Methylenetetrahydrofolate + 3-Methyl-2-oxobutanoic acid + H2O <=> Tetrahydrofolate + 2-Dehydropantoate (R01226, EC 2.1.2.11). Catalysed by 3-methyl-2-oxobutanoate hydroxymethyltransferase: BJAB0868_00640.
3. 2-Dehydropantoate => (R)-Pantoate. Reaction R02472.
4. New starting compound: L-Aspartate => beta-Alanine. L-Aspartate <=> beta-Alanine + CO2 (R00489, EC 4.1.1.11). Catalysed by aspartate 1-decarboxylase: BJAB0868_00843.
5. (R)-Pantoate + beta-Alanine => Pantothenate. ATP + (R)-Pantoate + beta-Alanine <=> AMP + Diphosphate + Pantothenate (R02473, EC 6.3.2.1). Catalysed by pantoate--beta-alanine ligase: BJAB0868_00641.

C1-unit interconversion, prokaryotes (module M00140, partly present):
1. Tetrahydrofolate => 5,10-Methylenetetrahydrofolate. 5,10-Methylenetetrahydrofolate + Glycine + H2O <=> Tetrahydrofolate + L-Serine (R00945, EC 2.1.2.1). Catalysed by glycine hydroxymethyltransferase: BJAB0868_02546.
2. 5,10-Methylenetetrahydrofolate <=> 5,10-Methenyltetrahydrofolate. 5,10-Methylenetetrahydrofolate + NADP+ <=> 5,10-Methenyltetrahydrofolate + NADPH (R01220, EC 1.5.1.5). Catalysed by methylenetetrahydrofolate dehydrogenase (NADP+) / methenyltetrahydrofolate cyclohydrolase: BJAB0868_02894.
3. 5,10-Methenyltetrahydrofolate <=> 10-Formyltetrahydrofolate. 5,10-Methenyltetrahydrofolate + H2O <=> 10-Formyltetrahydrofolate + H+ (R01655, EC 3.5.4.9). Catalysed by methylenetetrahydrofolate dehydrogenase (NADP+) / methenyltetrahydrofolate cyclohydrolase: BJAB0868_02894.
4. 10-Formyltetrahydrofolate => Tetrahydrofolate. Reaction R00943.

Further reactions:
  Demethylmenaquinol => Menaquinol. Demethylmenaquinol + S-Adenosyl-L-methionine <=> Menaquinol + S-Adenosyl-L-homocysteine (R09736, EC 2.1.1.163). Catalysed by demethylmenaquinone methyltransferase / 2-methoxy-6-polyprenyl-1,4-benzoquinol methylase: BJAB0868_00411.
  Coproporphyrin III => Fe-coproporphyrin III. Fe-coproporphyrin III + 2 H+ <=> Coproporphyrin III + Fe2+ (R11329, EC 4.99.1.9). Catalysed by protoporphyrin/coproporphyrin ferrochelatase: BJAB0868_00440.
  L-Formylkynurenine => L-Kynurenine. L-Formylkynurenine + H2O <=> Formate + L-Kynurenine (R01959, EC 3.5.1.9). Catalysed by arylformamidase: BJAB0868_02211.
  3-Hydroxy-L-kynurenine => 3-Hydroxyanthranilate. 3-Hydroxy-L-kynurenine + H2O <=> 3-Hydroxyanthranilate + L-Alanine (R02668, EC 3.7.1.3). Catalysed by kynureninase: BJAB0868_02213.
  D-Glucose 1-phosphate => UDP-glucose. UTP + D-Glucose 1-phosphate <=> Diphosphate + UDP-glucose (R00289, EC 2.7.7.9). Catalysed by UTP--glucose-1-phosphate uridylyltransferase: BJAB0868_00106.
  UDP-glucose => UDP-glucuronate. UDP-glucose + H2O + 2 NAD+ <=> UDP-glucuronate + 2 NADH + 2 H+ (R00286, EC 1.1.1.22). Catalysed by UDPglucose 6-dehydrogenase: BJAB0868_00107.
  GTP => (8S)-3',8-Cyclo-7,8-dihydroguanosine 5'-triphosphate. GTP + S-Adenosyl-L-methionine + Reduced acceptor <=> (8S)-3',8-Cyclo-7,8-dihydroguanosine 5'-triphosphate + 5'-Deoxyadenosine + L-Methionine + Acceptor (R09394, EC 4.1.99.22). Catalysed by GTP 3',8-cyclase: BJAB0868_02261.
  Precursor Z => Molybdopterin. Precursor Z + 2 Thiocarboxy-[sulfur-carrier protein] <=> Molybdopterin + 2 Sulfur-carrier protein (R09395, EC 2.8.1.12). Catalysed by molybdopterin synthase catalytic subunit: BJAB0868_02259.
  Adenylated molybdopterin => Molybdoenzyme molybdenum cofactor. Adenylated molybdopterin + Molybdate <=> Molybdoenzyme molybdenum cofactor + AMP + H2O (R09735, EC 2.10.1.1). Catalysed by molybdopterin molybdotransferase: BJAB0868_02257.
  3-Aminopropanal => beta-Alanine. 3-Aminopropanal + NAD+ + H2O <=> beta-Alanine + NADH + H+ (R00904, EC 1.2.1.3). Catalysed by aldehyde dehydrogenase (NAD+): BJAB0868_02649.
  8-Amino-7-(carboxyamino)nonanoate => Dethiobiotin. 8-Amino-7-(carboxyamino)nonanoate + ATP <=> Dethiobiotin + ADP + Orthophosphate (R12934, EC 6.3.3.3). Catalysed by dethiobiotin synthetase: BJAB0868_00826.
  Chorismate => 4-Amino-4-deoxychorismate. Chorismate + L-Glutamine <=> 4-Amino-4-deoxychorismate + L-Glutamate (R01716, EC 2.6.1.85). Catalysed by para-aminobenzoate synthetase component I: BJAB0868_00690.
  4-Amino-4-deoxychorismate => 4-Aminobenzoate. 4-Amino-4-deoxychorismate <=> 4-Aminobenzoate + Pyruvate (R05553, EC 4.1.3.38). Catalysed by 4-amino-4-deoxychorismate lyase: BJAB0868_02775.
  Phylloquinone => Phylloquinol. Phylloquinone + NADH + H+ <=> Phylloquinol + NAD+ (R03816, EC 1.6.5.2). Catalysed by NAD(P)H dehydrogenase (quinone): BJAB0868_03064; NAD(P)H dehydrogenase (quinone): BJAB0868_00855, BJAB0868_02941, BJAB0868_03277.
  Heme => Heme O. Heme + H2O + trans,trans-Farnesyl diphosphate <=> Heme O + Diphosphate (R07411, EC 2.5.1.141). Catalysed by heme o synthase: BJAB0868_02412.
  GTP => 7,8-Dihydroneopterin 3'-triphosphate. GTP + H2O <=> 7,8-Dihydroneopterin 3'-triphosphate + Formate (R00424, EC 3.5.4.16). Catalysed by GTP cyclohydrolase IA: BJAB0868_02601.
  7,8-Dihydroneopterin 3'-triphosphate => 6-Pyruvoyltetrahydropterin. 7,8-Dihydroneopterin 3'-triphosphate <=> 6-Pyruvoyltetrahydropterin + Triphosphate (R04286, EC 4.2.3.12). Catalysed by 6-pyruvoyltetrahydropterin/6-carboxytetrahydropterin synthase: BJAB0868_01736.
  4-Methyl-5-(2-phosphooxyethyl)thiazole + 4-Amino-5-hydroxymethyl-2-methylpyrimidine diphosphate => Thiamin monophosphate. 4-Amino-5-hydroxymethyl-2-methylpyrimidine diphosphate + 4-Methyl-5-(2-phosphooxyethyl)thiazole <=> Diphosphate + Thiamin monophosphate (R03223, EC 2.5.1.3). Catalysed by thiamine-phosphate pyrophosphorylase: BJAB0868_02711.
  Menaquinone => Menaquinol. Menaquinone + H+ + NADH <=> Menaquinol + NAD+ (R02964, EC 1.6.5.2). Catalysed by NAD(P)H dehydrogenase (quinone): BJAB0868_03064; NAD(P)H dehydrogenase (quinone): BJAB0868_00855, BJAB0868_02941, BJAB0868_03277.
  NAD+ => NADP+. ATP + NAD+ <=> ADP + NADP+ (R00104, EC 2.7.1.23). Catalysed by NAD+ kinase: BJAB0868_02520.
  Dihydrofolate <=> Folate. Dihydrofolate + NAD+ <=> Folate + NADH + H+ (R02235, EC 1.5.1.3). Catalysed by dihydrofolate reductase: BJAB0868_00516.
  Folate => Tetrahydrofolate. Tetrahydrofolate + 2 NAD+ <=> Folate + 2 NADH + 2 H+ (R00937, EC 1.5.1.3). Catalysed by dihydrofolate reductase: BJAB0868_00516.
  Tetrahydrofolate <=> THF-L-glutamate. ATP + Tetrahydrofolate + L-Glutamate <=> ADP + Orthophosphate + THF-L-glutamate (R00942, EC 6.3.2.17). Catalysed by dihydrofolate synthase / folylpolyglutamate synthase: BJAB0868_03162.
  Folate => Tetrahydrofolate. Tetrahydrofolate + 2 NADP+ <=> Folate + 2 NADPH + 2 H+ (R00940, EC 1.5.1.3). Catalysed by dihydrofolate reductase: BJAB0868_00516.
  Dihydrofolate <=> Folate. Dihydrofolate + NADP+ <=> Folate + NADPH + H+ (R02236, EC 1.5.1.3). Catalysed by dihydrofolate reductase: BJAB0868_00516.
  Thiamine => 5-(2-Hydroxyethyl)-4-methylthiazole + 4-Amino-5-hydroxymethyl-2-methylpyrimidine. Thiamine + H2O <=> 4-Amino-5-hydroxymethyl-2-methylpyrimidine + 5-(2-Hydroxyethyl)-4-methylthiazole + H+ (R02133, EC 3.5.99.2). Catalysed by thiaminase (transcriptional activator TenA): BJAB0868_03533.
  4-Amino-5-hydroxymethyl-2-methylpyrimidine => 4-Amino-2-methyl-5-(phosphooxymethyl)pyrimidine. ATP + 4-Amino-5-hydroxymethyl-2-methylpyrimidine <=> ADP + 4-Amino-2-methyl-5-(phosphooxymethyl)pyrimidine (R03471, EC 2.7.1.49). Catalysed by hydroxymethylpyrimidine/phosphomethylpyrimidine kinase: BJAB0868_00838.
  5-(2-Hydroxyethyl)-4-methylthiazole => 4-Methyl-5-(2-phosphooxyethyl)thiazole. ATP + 5-(2-Hydroxyethyl)-4-methylthiazole <=> ADP + 4-Methyl-5-(2-phosphooxyethyl)thiazole (R04448, EC 2.7.1.50). Catalysed by hydroxyethylthiazole kinase: BJAB0868_02333.
  Enzyme N6-(dihydrolipoyl)lysine <=> Enzyme N6-(lipoyl)lysine. Enzyme N6-(dihydrolipoyl)lysine + NAD+ <=> Enzyme N6-(lipoyl)lysine + NADH + H+ (R07618, EC 1.8.1.4). Catalysed by dihydrolipoyl dehydrogenase: BJAB0868_01861, BJAB0868_02921, BJAB0868_03228.
  L-Methionine => S-Adenosyl-L-methionine. Orthophosphate + Diphosphate + S-Adenosyl-L-methionine <=> ATP + L-Methionine + H2O (R00177, EC 2.5.1.6). Catalysed by S-adenosylmethionine synthetase: BJAB0868_01683.
  Nicotinamide => Nicotinate. Nicotinamide + H2O <=> Nicotinate + Ammonia (R01268, EC 3.5.1.19). Catalysed by nicotinamidase/pyrazinamidase: BJAB0868_03667.
  Nicotinate => Nicotinate D-ribonucleotide. Nicotinate D-ribonucleotide + Diphosphate + ADP + Orthophosphate <=> Nicotinate + 5-Phospho-alpha-D-ribose 1-diphosphate + ATP + H2O + H+ (R01724, EC 6.3.4.21). Catalysed by nicotinate phosphoribosyltransferase: BJAB0868_03631.
  Cob(I)alamin => Cobamide coenzyme. ATP + Cob(I)alamin <=> Triphosphate + Cobamide coenzyme (R01492, EC 2.5.1.17). Catalysed by cob(I)alamin adenosyltransferase: BJAB0868_03173.
  3-(4-Hydroxyphenyl)pyruvate => Homogentisate. 3-(4-Hydroxyphenyl)pyruvate + Oxygen <=> Homogentisate + CO2 (R02521, EC 1.13.11.27). Catalysed by 4-hydroxyphenylpyruvate dioxygenase: BJAB0868_03663.
  L-Cysteine => [Enzyme]-S-sulfanylcysteine. [Enzyme]-cysteine + L-Cysteine <=> [Enzyme]-S-sulfanylcysteine + L-Alanine (R07460, EC 2.8.1.7). Catalysed by cysteine desulfurase: BJAB0868_01781.
  7,8-Dihydrobiopterin => Tetrahydrobiopterin. Tetrahydrobiopterin + NADP+ <=> 7,8-Dihydrobiopterin + NADPH + H+ (R11765, EC 1.5.1.3). Catalysed by dihydrofolate reductase: BJAB0868_00516.
  THF-polyglutamate <=> THF-polyglutamate. ATP + THF-polyglutamate(n) + L-Glutamate <=> ADP + Orthophosphate + THF-polyglutamate(n+1) (R04241, EC 6.3.2.17). Catalysed by dihydrofolate synthase / folylpolyglutamate synthase: BJAB0868_03162.

Modules complete in this genome:
  Tetrahydrofolate biosynthesis, GTP => THF (M00126)
  Adenine ribonucleotide biosynthesis, IMP => ADP,ATP (M00049)
  Pyrimidine ribonucleotide biosynthesis, UMP => UDP/UTP,CDP/CTP (M00052)
  Glutathione biosynthesis, glutamate => glutathione (M00118)
  Coenzyme A biosynthesis, pantothenate => CoA (M00120)
  Heme biosynthesis, plants and bacteria, glutamate => heme (M00121)
  Biotin biosynthesis, pimeloyl-ACP/CoA => biotin (M00123)
  Pimeloyl-ACP biosynthesis, BioC-BioH pathway, malonyl-ACP => pimeloyl-ACP (M00572)
  Siroheme biosynthesis, glutamyl-tRNA => siroheme (M00846)
  Lipoic acid biosynthesis, plants and bacteria, octanoyl-ACP => dihydrolipoyl-E2/H (M00881)
